One subsystem of Path2Models BMID000000140481, a genome-scale metabolic model of Xanthobacter autotrophicus (strain ATCC BAA-1158 / Py2): 32 reactions and 77 genes.
The model assigns no subsystems; reactions are grouped by the KEGG pathway of their KEGG reaction, so a group may be only a fragment of its pathway. Arrows are two-way because the pipeline did not curate directions.

1. ATP:L-aspartate 4-phosphotransferase, EC 2.7.2.4
   ATP + L-aspartate(1-) ⇌ 4-phosphonato-L-aspartic acid(2-) + ADP  (intracellular)
   Genes: Xaut_2625 or MetaCyc_GHS6_641_MONOMER or MetaCyc_GHS6_642_MONOMER or MetaCyc_GHS6_2651_MONOMER

2. L-Aspartate-4-semialdehyde:NADP+ oxidoreductase (phosphorylating), EC 1.2.1.11
   H(+) + 4-phosphonato-L-aspartic acid(2-) + NADPH ⇌ L-aspartate 4-semialdehyde + NADP(+) + phosphate  (intracellular)
   Genes: Xaut_2214 or MetaCyc_GHS6_2237_MONOMER

3. L-Homoserine:NAD+ oxidoreductase, EC 1.1.1.3
   H(+) + NADH(2-) + L-aspartate 4-semialdehyde ⇌ L-homoserine zwitterion + NAD(+)  (intracellular)
   Genes: Xaut_3521

4. ATP:L-homoserine O-phosphotransferase, EC 2.7.1.39
   H(+) + O-phosphonato-L-homoserine(2-) + ADP ⇌ ATP + L-homoserine zwitterion  (intracellular)
   Genes: Xaut_2356 or MetaCyc_GHS6_2381_MONOMER

5. L-homoserine:NADP+ oxidoreductase, EC 1.1.1.3
   H(+) + L-aspartate 4-semialdehyde + NADPH ⇌ L-homoserine zwitterion + NADP(+)  (intracellular)
   Genes: Xaut_3521 or MetaCyc_GHS6_3561_MONOMER

6. D-Glycerate:NADP+ 2-oxidoreductase, EC 1.1.1.79, 1.1.1.81, 1.1.1.92
   H(+) + 3-hydroxypyruvate + NADPH ⇌ D-glycerate + NADP(+)  (intracellular)
   Genes: Xaut_2571 or Xaut_3104 or Xaut_1534 or Xaut_4126 or MetaCyc_GHS6_3134_MONOMER

7. D-Glycerate:NAD+ 2-oxidoreductase, EC 1.1.1.26, 1.1.1.29, 1.1.1.79, 1.1.1.81
   H(+) + NADH(2-) + 3-hydroxypyruvate ⇌ D-glycerate + NAD(+)  (intracellular)
   Genes: Xaut_1534 or Xaut_2571 or Xaut_3104 or Xaut_4126

8. ATP:(R)-glycerate 2-phosphotransferase, EC 2.7.1.165, 2.7.1.31
   H(+) + 2-phospho-D-glycerate + ADP ⇌ D-glycerate + ATP  (intracellular)
   Genes: MetaCyc_GHS6_3134_MONOMER

9. ATP:(R)-glycerate 3-phosphotransferase, EC 2.7.1.31
   H(+) + 3-phospho-D-glycerate + ADP ⇌ D-glycerate + ATP  (intracellular)
   Genes: MetaCyc_GHS6_3134_MONOMER

10. 3-Phospho-D-glycerate:NAD+ 2-oxidoreductase, EC 1.1.1.95
   H(+) + NADH(2-) + 3-phospho-hydroxypyruvate ⇌ 3-phospho-D-glycerate + NAD(+)  (intracellular)
   Genes: Xaut_1202 or Xaut_2822 or Xaut_3822 or MetaCyc_GHS6_1215_MONOMER or MetaCyc_GHS6_3868_MONOMER

11. 2-Phospho-D-glycerate 2,3-phosphomutase, EC 5.4.2.1, 5.4.2.4
   3-phospho-D-glycerate ⇌ 2-phospho-D-glycerate  (intracellular)
   Genes: Xaut_0360 or Xaut_4141 or MetaCyc_GHS6_358_MONOMER or MetaCyc_GHS6_362_MONOMER or MetaCyc_GHS6_4189_MONOMER

12. dihydrolipoylprotein:NAD+ oxidoreductase, EC 1.8.1.4
   H(+) + NADH(2-) + lipoylprotein ⇌ dihydrolipoylprotein + NAD(+)  (intracellular)
   Genes: Xaut_0159 or Xaut_3894

13. S-aminomethyldihydrolipoylprotein:(6S)-tetrahydrofolate aminomethyltransferase (ammonia-forming), EC 2.1.2.10
   NH4(+) + dihydrolipoylprotein + (6R)-5,10-methylenetetrahydrofolate ⇌ (6S)-5,6,7,8-tetrahydrofolate + S(8)-aminomethyldihydrolipoylprotein  (intracellular)
   Genes: Xaut_0923 or Xaut_2201 or Xaut_3184 or Xaut_3187 or Xaut_0870 or Xaut_4276

14. glycine:lipoylprotein oxidoreductase (decarboxylating and acceptor-aminomethylating), EC 1.4.4.2
   CO(2) + S(8)-aminomethyldihydrolipoylprotein ⇌ glycine + lipoylprotein  (intracellular)
   Genes: Xaut_2197 or Xaut_2198

15. sarcosine:oxygen oxidoreductase (demethylating), EC 1.5.3.1
   H2O + sarcosine + dioxygen ⇌ hydrogen peroxide + glycine + formaldehyde  (intracellular)
   Genes: Xaut_0866 or Xaut_0867 or Xaut_0868 or Xaut_0869 or Xaut_4700 or Xaut_4701 or Xaut_4702 or Xaut_4703 or MetaCyc_GHS6_871_MONOMER or MetaCyc_GHS6_872_MONOMER or MetaCyc_GHS6_873_MONOMER or MetaCyc_GHS6_874_MONOMER or MetaCyc_GHS6_4759_MONOMER or MetaCyc_GHS6_4761_MONOMER or MetaCyc_GHS6_4762_MONOMER

16. sarcosine:electron-transfer flavoprotein oxidoreductase (demethylating), EC 1.5.8.3
   H2O + Electron-transferring flavoprotein + sarcosine ⇌ a reduced electron-transfer flavoprotein + glycine + formaldehyde  (intracellular)
   Genes: Xaut_0866 or Xaut_0867 or Xaut_0868 or Xaut_0869 or Xaut_4700 or Xaut_4701 or Xaut_4702 or Xaut_4703

17. 5,10-Methylenetetrahydrofolate:glycine hydroxymethyltransferase, EC 2.1.2.1
   (6R)-5,10-methylenetetrahydrofolate + H2O + glycine ⇌ L-serine + (6S)-5,6,7,8-tetrahydrofolate  (intracellular)
   Genes: Xaut_0870 or Xaut_4276 or Xaut_0923 or Xaut_2201 or Xaut_3184 or Xaut_3187 or MetaCyc_GHS6_875_MONOMER or MetaCyc_GHS6_4330_MONOMER

18. O-phospho-L-serine phosphohydrolase, EC 3.1.3.2, 3.1.3.26, 3.1.3.3, 3.1.3.8
   H2O + O-phospho-L-serine ⇌ L-serine + phosphate  (intracellular)
   Genes: Xaut_1660 or MetaCyc_GHS6_1675_MONOMER

19. L-serine ammonia-lyase, EC 4.2.1.13, 4.3.1.15, 4.3.1.17, 4.3.1.19
   NH4(+) + pyruvate ⇌ L-serine  (intracellular)
   Genes: Xaut_0871 or Xaut_1506 or Xaut_4110 or Xaut_4294 or MetaCyc_GHS6_876_MONOMER

20. CDP-diacylglycerol:L-serine 3-phosphatidyltransferase, EC 2.7.8.8
   H(+) + CMP + 3-sn-phosphatidyl-L-serine ⇌ a CDP-diacylglycerol + L-serine  (intracellular)
   Genes: Xaut_4661 or MetaCyc_GHS6_4719_MONOMER

21. L-serine hydro-lyase [adding 1-C-(indol-3-yl)glycerol 3-phosphate; L-tryptophan and glyceraldehyde-3-phosphate-forming], EC 4.2.1.20
   H2O + D-glyceraldehyde 3-phosphate + L-tryptophan zwitterion ⇌ L-serine + (1S,2R)-1-C-(indol-3-yl)glycerol 3-phosphate(2-)  (intracellular)
   Genes: Xaut_1693 or Xaut_1695 or MetaCyc_GHS6_1708_MONOMER or MetaCyc_GHS6_1710_MONOMER

22. L-Serine:glyoxylate aminotransferase, EC 2.6.1.45
   L-serine + glyoxylate ⇌ glycine + 3-hydroxypyruvate  (intracellular)
   Genes: Xaut_0870 or Xaut_4276

23. succinyl-CoA:glycine C-succinyltransferase (decarboxylating), EC 2.3.1.37
   H(+) + glycine + succinyl-CoA(5-) ⇌ CoA + CO(2) + 5-aminolevulinate  (intracellular)
   Genes: Xaut_2126

24. L-serine hydro-lyase (adding homocysteine; L-cystathionine-forming), EC 4.2.1.22
   H2O + L-cystathionine dizwitterion ⇌ homocysteine zwitterion + L-serine  (intracellular)
   Genes: MetaCyc_GHS6_75_MONOMER

25. Trimethylaminoacetate:L-homosysteine S-methyltransferase, EC 2.1.1.5
   homocysteine zwitterion + betaine ⇌ N,N-dimethylglycine zwitterion + L-methionine zwitterion  (intracellular)
   Genes: Xaut_2832 or Xaut_4865 or Xaut_5047

26. L-threonine:NAD+ oxidoreductase, EC 1.1.1.103
   2 H(+) + NADH(2-) + L-2-amino-3-oxobutanoate ⇌ L-threonine zwitterion + NAD(+)  (intracellular)

27. L-threonine ammonia-lyase (2-oxobutanoate-forming), EC 4.3.1.19
   NH4(+) + 2-oxobutanoate ⇌ L-threonine zwitterion  (intracellular)
   Genes: Xaut_1506 or Xaut_4110 or Xaut_4294 or MetaCyc_GHS6_4348_MONOMER

28. O-phospho-L-homoserine phosphate-lyase (adding water;L-threonine-forming), EC 4.2.3.1, 4.2.99.2
   O-phosphonato-L-homoserine(2-) + H2O ⇌ L-threonine zwitterion + phosphate  (intracellular)
   Genes: Xaut_3524 or MetaCyc_GHS6_3564_MONOMER

29. 3-Phosphoserine:2-oxoglutarate aminotransferase, EC 2.6.1.52
   2-oxoglutarate + O-phospho-L-serine ⇌ 3-phospho-hydroxypyruvate + L-glutamate  (intracellular)
   Genes: Xaut_1203 or MetaCyc_GHS6_1216_MONOMER

30. L-cystathionine cysteine-lyase (deaminating; 2-oxobutanoate-forming), EC 4.4.1.1
   H2O + L-cystathionine dizwitterion ⇌ NH4(+) + 2-oxobutanoate + L-cysteine zwitterion  (intracellular)
   Genes: MetaCyc_GHS6_75_MONOMER

31. aminoacetone:oxygen oxidoreductase(deaminating), EC 1.4.3.21, 1.4.3.4
   NH4(+) + hydrogen peroxide + methylglyoxal ⇌ ammonioacetone + H2O + dioxygen  (intracellular)
   Genes: Xaut_0102 or Xaut_1419

32. Creatine amidinohydrolase, EC 3.5.3.3
   H2O + creatine zwitterion ⇌ urea + sarcosine  (intracellular)

Genes: Xaut_0360, Xaut_4141, MetaCyc_GHS6_358_MONOMER, MetaCyc_GHS6_362_MONOMER, MetaCyc_GHS6_4189_MONOMER, Xaut_1202, Xaut_2822, Xaut_3822, MetaCyc_GHS6_1215_MONOMER, MetaCyc_GHS6_3868_MONOMER, Xaut_1534, Xaut_2571, Xaut_3104, Xaut_4126, Xaut_2625, MetaCyc_GHS6_641_MONOMER, MetaCyc_GHS6_642_MONOMER, MetaCyc_GHS6_2651_MONOMER, Xaut_1203, MetaCyc_GHS6_1216_MONOMER, Xaut_0866, Xaut_0867, Xaut_0868, Xaut_0869, Xaut_4700, Xaut_4701, Xaut_4702, Xaut_4703, MetaCyc_GHS6_871_MONOMER, MetaCyc_GHS6_872_MONOMER, MetaCyc_GHS6_873_MONOMER, MetaCyc_GHS6_874_MONOMER, MetaCyc_GHS6_4759_MONOMER, MetaCyc_GHS6_4761_MONOMER, MetaCyc_GHS6_4762_MONOMER, Xaut_1660, MetaCyc_GHS6_1675_MONOMER, Xaut_0870, Xaut_4276, Xaut_0923, Xaut_2201, Xaut_3184, Xaut_3187, MetaCyc_GHS6_875_MONOMER, MetaCyc_GHS6_4330_MONOMER, Xaut_1506, Xaut_4110, Xaut_4294, MetaCyc_GHS6_4348_MONOMER, Xaut_3524, MetaCyc_GHS6_3564_MONOMER, Xaut_2214, MetaCyc_GHS6_2237_MONOMER, Xaut_0871, MetaCyc_GHS6_876_MONOMER, Xaut_2356, MetaCyc_GHS6_2381_MONOMER, Xaut_2197, Xaut_2198, Xaut_2126, Xaut_3521, MetaCyc_GHS6_3561_MONOMER, Xaut_0102, Xaut_1419, MetaCyc_GHS6_3134_MONOMER, Xaut_0159, Xaut_3894, Xaut_4661, MetaCyc_GHS6_4719_MONOMER, Xaut_1693, Xaut_1695, MetaCyc_GHS6_1708_MONOMER, MetaCyc_GHS6_1710_MONOMER, Xaut_2832, Xaut_4865, Xaut_5047, MetaCyc_GHS6_75_MONOMER

Subsystem: Glycine, serine and threonine metabolism